KBase model GCF_000179395.2: genome-scale metabolic model of Corynebacterium variabile DSM 44702

The model has 1107 reactions, 1041 metabolites and 719 genes. Metabolites by compartment: cytosol 945, extracellular space 96.
The model file names no subsystems; reactions are grouped by the subsystem or pathway that their identifiers have in BiGG, VMH, KEGG or MetaCyc, so a group may be only a fragment of its pathway.

Subsystems (reactions, genes):
- Reactions with no subsystem: 188, 190
- Exchange and demand reactions: 99, 0
- Glycerophospholipid metabolism: 71, 10
- Transport: 62, 63
- Purine metabolism: 53, 48
- Pyrimidine metabolism: 32, 32
- Transport, Inner Membrane: 32, 24
- Glycine, serine and threonine metabolism: 23, 25
- Arginine and proline metabolism: 22, 19
- Porphyrin and chlorophyll metabolism: 22, 16
- Phenylalanine, tyrosine and tryptophan biosynthesis: 19, 15
- Glycolysis / Gluconeogenesis: 18, 29
- Lipopolysaccharide biosynthesis: 18, 0
- Fatty acid elongation: 17, 13
- Valine, leucine and isoleucine degradation: 16, 21
- Alanine, aspartate and glutamate metabolism: 16, 26
- Cysteine and methionine metabolism: 15, 16
- Ubiquinone and other terpenoid-quinone biosynthesis: 15, 14
- Folate biosynthesis: 13, 9
- Fatty acid biosynthesis: 13, 23
- Inorganic Ion Transport and Metabolism: 12, 24
- Histidine metabolism: 12, 17
- Nicotinate and nicotinamide metabolism: 12, 10
- Pentose phosphate pathway: 12, 12
- Pantothenate and CoA biosynthesis: 11, 9
- Terpenoid backbone biosynthesis: 11, 9
- Pyruvate metabolism: 10, 13
- Oxidative Phosphorylation: 10, 14
- Citrate cycle (TCA cycle): 10, 6
- Lipopolysaccharide Biosynthesis / Recycling: 10, 0
- Riboflavin metabolism: 9, 5
- Starch and sucrose metabolism: 8, 6
- Valine, leucine and isoleucine biosynthesis: 8, 7
- Lysine biosynthesis: 8, 5
- Peptidoglycan biosynthesis: 7, 5
- Propanoate metabolism: 7, 6
- Thiamine metabolism: 7, 8
- One carbon pool by folate: 7, 5
- Glyoxylate and dicarboxylate metabolism: 7, 11
- Amino sugar and nucleotide sugar metabolism: 7, 6
- Streptomycin biosynthesis: 6, 6
- beta-Alanine metabolism: 6, 13
- Vitamin B6 metabolism: 6, 6
- Nitrogen metabolism: 5, 6
- Fatty Acid Degradation: 5, 14
- Fructose and mannose metabolism: 5, 6
- Galactose metabolism: 5, 6
- Cofactor and Prosthetic Group Biosynthesis: 4, 6
- Glycerolipid metabolism: 4, 10
- Sulfur metabolism: 4, 3
- Alternate Carbon Metabolism: 4, 2
- Carotenoid biosynthesis: 3, 1
- Pentose and glucuronate interconversions: 3, 5
- Methane metabolism: 3, 3
- Phenylalanine metabolism: 3, 6
- Transport, extracellular: 3, 2
- Taurine and hypotaurine metabolism: 3, 3
- Inositol phosphate metabolism: 3, 2
- Synthesis and degradation of ketone bodies: 3, 5
- Citric Acid Cycle: 3, 3
- D-Glutamine and D-glutamate metabolism: 3, 3
- Glutathione metabolism: 3, 7
- Biotin metabolism: 3, 3
- Benzoate degradation: 2, 4
- Cysteine Metabolism: 2, 4
- Ascorbate and aldarate metabolism: 2, 1
- Transport, Vacuolar: 2, 1
- Carbon fixation in photosynthetic organisms: 2, 2
- Aminobenzoate degradation: 2, 2
- Butanoate metabolism: 2, 13
- superpathway of chorismate metabolism: 2, 1
- Lysine degradation: 2, 5
- adenosylcobalamin biosynthesis II (aerobic): 2, 3
- aerobic respiration I (cytochrome c): 2, 3
- long-chain fatty acid activation: 2, 12
- Fatty acid synthesis: 2, 0
- D-Alanine metabolism: 2, 0
- Lipid A-core biosynthesis (E. coli K-12): 2, 0
- (aminomethyl)phosphonate degradation: 1, 1
- Purine and Pyrimidine Biosynthesis: 1, 1
- Butirosin and neomycin biosynthesis: 1, 1
- Teichoic acid biosynthesis: 1, 1
- Peptidoglycan Metabolism: 1, 2
- Transport, Outer Membrane Porin: 1, 2
- Lipoic acid metabolism: 1, 1
- superoxide radicals degradation: 1, 2
- TCA cycle VII (acetate-producers): 1, 1
- glycerol degradation V: 1, 1
- heterolactic fermentation: 1, 1
- ATP biosynthesis: 1, 6
- superpathway of methylglyoxal degradation: 1, 3
- ophiobolin F biosynthesis: 1, 1
- enterobacterial common antigen biosynthesis: 1, 1
- Quinone Biosynthesis: 1, 1
- L-methionine salvage from L-homocysteine: 1, 1
- pyruvate to cytochrome bo oxidase electron transfer: 1, 1
- L-valine degradation I: 1, 1
- Valine, leucine, and isoleucine metabolism: 1, 3
- Carbon fixation pathways in prokaryotes: 1, 2
- superpathway of cytosolic glycolysis (plants), pyruvate dehydrogenase and TCA cycle: 1, 1
- Styrene degradation: 1, 1
- trehalose biosynthesis I: 1, 1
- Nucleotide Metabolism: 1, 1
- superpathway of histidine, purine, and pyrimidine biosynthesis: 1, 1
- Tryptophan metabolism: 1, 1
- Respiration: 1, 1
- sedoheptulose bisphosphate bypass: 1, 1
- superpathway of purine nucleotides de novo biosynthesis II: 1, 1
- pentose phosphate pathway (oxidative branch) I: 1, 1
- Fatty acid activation: 1, 12
- Threonine and Lysine Metabolism: 1, 0
- superpathway of (Kdo)2-lipid A biosynthesis: 1, 0
- L-leucine degradation I: 1, 0
- Toluene degradation: 1, 0
- L-lysine biosynthesis I: 1, 0
- Lipids: 1, 0

Biomass reaction GramNegativeBiomass auto biomass: 35.5403 H2O + 40.1102 ATP + 0.00309647 NAD + 0.00309647 NADP + 0.00309647 CoA + 0.00309647 FAD + 0.00309647 Pyridoxal phosphate + 0.00309647 S-Adenosyl-L-methionine + 0.219088 L-Glutamate + 0.00309647 Heme + 0.00309647 Mn2+ + 0.50987 Glycine + 0.00309647 Zn2+ + 0.427934 L-Alanine + 0.135407 GTP + 0.285438 L-Lysine + 0.200831 L-Aspartate + 0.00309647 GSH + 0.00309647 Sulfate + 0.246697 L-Arginine + 0.0841036 CTP + 0.219088 L-Glutamine + 0.179456 L-Serine + 0.00309647 TPP + 0.00309647 Cu2+ + 0.127801 L-Methionine + 0.0908319 UTP + 0.00309647 Ca2+ + 0.0472019 L-Tryptophan + 0.154519 L-Phenylalanine + 0.120677 L-Tyrosine + 0.0761465 L-Cysteine + 0.00309647 Tetrahydrofolate + 0.00309647 Cl- + 0.375389 L-Leucine + 0.0105397 dATP + 0.00309647 Putrescine + 0.0792636 L-Histidine + 0.184355 L-Proline + 0.200831 L-Asparagine + 0.00309647 Co2+ + 0.352233 L-Valine + 0.211073 L-Threonine + 0.00309647 Calomide + 0.00309647 10-Formyltetrahydrofolate + 0.00309647 K+ + 0.00309647 Riboflavin + 0.0214959 dGTP + 0.00309647 Mg + 0.00309647 Spermidine + 0.241799 L-Isoleucine + 0.00309647 5-Methyltetrahydrofolate + 0.0214959 dCTP + 0.0105397 TTP + 0.00309647 Siroheme + 0.0250106 Bactoprenyl diphosphate + 0.00309647 Fe2+ + 0.00309647 fe3 + 0.00309647 ACP + 0.00309647 2-Demethylmenaquinone 8 + 0.0250106 core oligosaccharide lipid A + 0.00309647 Menaquinone 8 + 0.010648 phosphatidylethanolamine dioctadecanoyl + 0.010648 Phosphatidylglycerol dioctadecanoyl + 0.00309647 Ubiquinone-8 + 0.0250106 Peptidoglycan polymer (n subunits) + 0.010648 Diisoheptadecanoylphosphatidylethanolamine + 0.010648 Dianteisoheptadecanoylphosphatidylethanolamine + 0.010648 Diisoheptadecanoylphosphatidylglycerol + 0.010648 Dianteisoheptadecanoylphosphatidylglycerol + 0.010648 Stearoylcardiolipin (B. subtilis) + 0.010648 Isoheptadecanoylcardiolipin (B. subtilis) + 0.010648 Anteisoheptadecanoylcardiolipin (B. subtilis) + Protein biosynthesis + DNA replication + RNA transcription => 40 ADP + 39.9969 Phosphate + 0.484589 PPi + 40 H+ + 0.00309647 Dimethylbenzimidazole + 0.00309647 Cobinamide + Biomass + 0.00309647 apo-ACP + 0.0250106 Peptidoglycan polymer (n-1 subunits)